Organism: Caenorhabditis elegans

Reactions catalysed
PG(18:1(9Z)/18:3(6Z,9Z,12Z)) + CDP-DG(18:3(9Z,12Z,15Z)/18:3(9Z,12Z,15Z)) => CL(18:1(9Z)/18:3(6Z,9Z,12Z)/18:3(9Z,12Z,15Z)/18:3(9Z,12Z,15Z)) + Cytidine monophosphate
PG(18:1(9Z)/18:3(6Z,9Z,12Z)) + CDP-DG(18:3(9Z,12Z,15Z)/20:0) => CL(18:1(9Z)/18:3(6Z,9Z,12Z)/18:3(9Z,12Z,15Z)/20:0) + Cytidine monophosphate
PG(18:1(9Z)/18:3(6Z,9Z,12Z)) + CDP-DG(18:3(9Z,12Z,15Z)/20:3(5Z,8Z,11Z)) => CL(18:1(9Z)/18:3(6Z,9Z,12Z)/18:3(9Z,12Z,15Z)/20:3(5Z,8Z,11Z)) + Cytidine monophosphate
PG(18:1(9Z)/18:3(6Z,9Z,12Z)) + CDP-DG(18:3(9Z,12Z,15Z)/20:3(8Z,11Z,14Z)) => CL(18:1(9Z)/18:3(6Z,9Z,12Z)/18:3(9Z,12Z,15Z)/20:3(8Z,11Z,14Z)) + Cytidine monophosphate
PG(18:1(9Z)/18:3(6Z,9Z,12Z)) + CDP-DG(18:3(9Z,12Z,15Z)/20:4(5Z,8Z,11Z,14Z)) => CL(18:1(9Z)/18:3(6Z,9Z,12Z)/18:3(9Z,12Z,15Z)/20:4(5Z,8Z,11Z,14Z)) + Cytidine monophosphate
PG(18:1(9Z)/18:3(6Z,9Z,12Z)) + CDP-DG(18:3(9Z,12Z,15Z)/20:4(8Z,11Z,14Z,17Z)) => CL(18:1(9Z)/18:3(6Z,9Z,12Z)/18:3(9Z,12Z,15Z)/20:4(8Z,11Z,14Z,17Z)) + Cytidine monophosphate
PG(18:1(9Z)/18:3(6Z,9Z,12Z)) + CDP-DG(18:3(9Z,12Z,15Z)/20:5(5Z,8Z,11Z,14Z,17Z)) => CL(18:1(9Z)/18:3(6Z,9Z,12Z)/18:3(9Z,12Z,15Z)/20:5(5Z,8Z,11Z,14Z,17Z)) + Cytidine monophosphate
PG(18:1(9Z)/18:3(6Z,9Z,12Z)) + CDP-DG(20:0/20:0) => CL(18:1(9Z)/18:3(6Z,9Z,12Z)/20:0/20:0) + Cytidine monophosphate
PG(18:1(9Z)/18:3(6Z,9Z,12Z)) + CDP-DG(20:0/20:3(5Z,8Z,11Z)) => CL(18:1(9Z)/18:3(6Z,9Z,12Z)/20:0/20:3(5Z,8Z,11Z)) + Cytidine monophosphate
PG(18:1(9Z)/18:3(6Z,9Z,12Z)) + CDP-DG(20:0/20:3(8Z,11Z,14Z)) => CL(18:1(9Z)/18:3(6Z,9Z,12Z)/20:0/20:3(8Z,11Z,14Z)) + Cytidine monophosphate
PG(18:1(9Z)/18:3(6Z,9Z,12Z)) + CDP-DG(20:0/20:4(5Z,8Z,11Z,14Z)) => CL(18:1(9Z)/18:3(6Z,9Z,12Z)/20:0/20:4(5Z,8Z,11Z,14Z)) + Cytidine monophosphate
PG(18:1(9Z)/18:3(6Z,9Z,12Z)) + CDP-DG(20:0/20:4(8Z,11Z,14Z,17Z)) => CL(18:1(9Z)/18:3(6Z,9Z,12Z)/20:0/20:4(8Z,11Z,14Z,17Z)) + Cytidine monophosphate
PG(18:1(9Z)/18:3(6Z,9Z,12Z)) + CDP-DG(20:0/20:5(5Z,8Z,11Z,14Z,17Z)) => CL(18:1(9Z)/18:3(6Z,9Z,12Z)/20:0/20:5(5Z,8Z,11Z,14Z,17Z)) + Cytidine monophosphate
PG(18:1(9Z)/18:3(6Z,9Z,12Z)) + CDP-DG(20:3(5Z,8Z,11Z)/20:3(5Z,8Z,11Z)) => CL(18:1(9Z)/18:3(6Z,9Z,12Z)/20:3(5Z,8Z,11Z)/20:3(5Z,8Z,11Z)) + Cytidine monophosphate
PG(18:1(9Z)/18:3(6Z,9Z,12Z)) + CDP-DG(20:3(5Z,8Z,11Z)/20:3(8Z,11Z,14Z)) => CL(18:1(9Z)/18:3(6Z,9Z,12Z)/20:3(5Z,8Z,11Z)/20:3(8Z,11Z,14Z)) + Cytidine monophosphate
PG(18:1(9Z)/18:3(6Z,9Z,12Z)) + CDP-DG(20:3(5Z,8Z,11Z)/20:4(5Z,8Z,11Z,14Z)) => CL(18:1(9Z)/18:3(6Z,9Z,12Z)/20:3(5Z,8Z,11Z)/20:4(5Z,8Z,11Z,14Z)) + Cytidine monophosphate
PG(18:1(9Z)/18:3(6Z,9Z,12Z)) + CDP-DG(20:3(5Z,8Z,11Z)/20:4(8Z,11Z,14Z,17Z)) => CL(18:1(9Z)/18:3(6Z,9Z,12Z)/20:3(5Z,8Z,11Z)/20:4(8Z,11Z,14Z,17Z)) + Cytidine monophosphate
PG(18:1(9Z)/18:3(6Z,9Z,12Z)) + CDP-DG(20:3(5Z,8Z,11Z)/20:5(5Z,8Z,11Z,14Z,17Z)) => CL(18:1(9Z)/18:3(6Z,9Z,12Z)/20:3(5Z,8Z,11Z)/20:5(5Z,8Z,11Z,14Z,17Z)) + Cytidine monophosphate
PG(18:1(9Z)/18:3(6Z,9Z,12Z)) + CDP-DG(20:3(8Z,11Z,14Z)/20:3(8Z,11Z,14Z)) => CL(18:1(9Z)/18:3(6Z,9Z,12Z)/20:3(8Z,11Z,14Z)/20:3(8Z,11Z,14Z)) + Cytidine monophosphate
PG(18:1(9Z)/18:3(6Z,9Z,12Z)) + CDP-DG(20:3(8Z,11Z,14Z)/20:4(5Z,8Z,11Z,14Z)) => CL(18:1(9Z)/18:3(6Z,9Z,12Z)/20:3(8Z,11Z,14Z)/20:4(5Z,8Z,11Z,14Z)) + Cytidine monophosphate
PG(18:1(9Z)/18:3(6Z,9Z,12Z)) + CDP-DG(20:3(8Z,11Z,14Z)/20:4(8Z,11Z,14Z,17Z)) => CL(18:1(9Z)/18:3(6Z,9Z,12Z)/20:3(8Z,11Z,14Z)/20:4(8Z,11Z,14Z,17Z)) + Cytidine monophosphate
PG(18:1(9Z)/18:3(6Z,9Z,12Z)) + CDP-DG(20:3(8Z,11Z,14Z)/20:5(5Z,8Z,11Z,14Z,17Z)) => CL(18:1(9Z)/18:3(6Z,9Z,12Z)/20:3(8Z,11Z,14Z)/20:5(5Z,8Z,11Z,14Z,17Z)) + Cytidine monophosphate
PG(18:1(9Z)/18:3(6Z,9Z,12Z)) + CDP-DG(20:4(5Z,8Z,11Z,14Z)/20:4(5Z,8Z,11Z,14Z)) => CL(18:1(9Z)/18:3(6Z,9Z,12Z)/20:4(5Z,8Z,11Z,14Z)/20:4(5Z,8Z,11Z,14Z)) + Cytidine monophosphate
PG(18:1(9Z)/18:3(6Z,9Z,12Z)) + CDP-DG(20:4(5Z,8Z,11Z,14Z)/20:4(8Z,11Z,14Z,17Z)) => CL(18:1(9Z)/18:3(6Z,9Z,12Z)/20:4(5Z,8Z,11Z,14Z)/20:4(8Z,11Z,14Z,17Z)) + Cytidine monophosphate
PG(18:1(9Z)/18:3(6Z,9Z,12Z)) + CDP-DG(20:4(5Z,8Z,11Z,14Z)/20:5(5Z,8Z,11Z,14Z,17Z)) => CL(18:1(9Z)/18:3(6Z,9Z,12Z)/20:4(5Z,8Z,11Z,14Z)/20:5(5Z,8Z,11Z,14Z,17Z)) + Cytidine monophosphate
PG(18:1(9Z)/18:3(6Z,9Z,12Z)) + CDP-DG(20:4(8Z,11Z,14Z,17Z)/20:4(8Z,11Z,14Z,17Z)) => CL(18:1(9Z)/18:3(6Z,9Z,12Z)/20:4(8Z,11Z,14Z,17Z)/20:4(8Z,11Z,14Z,17Z)) + Cytidine monophosphate
PG(18:1(9Z)/18:3(6Z,9Z,12Z)) + CDP-DG(20:4(8Z,11Z,14Z,17Z)/20:5(5Z,8Z,11Z,14Z,17Z)) => CL(18:1(9Z)/18:3(6Z,9Z,12Z)/20:4(8Z,11Z,14Z,17Z)/20:5(5Z,8Z,11Z,14Z,17Z)) + Cytidine monophosphate
PG(18:1(9Z)/18:3(6Z,9Z,12Z)) + CDP-DG(20:5(5Z,8Z,11Z,14Z,17Z)/20:5(5Z,8Z,11Z,14Z,17Z)) => CL(18:1(9Z)/18:3(6Z,9Z,12Z)/20:5(5Z,8Z,11Z,14Z,17Z)/20:5(5Z,8Z,11Z,14Z,17Z)) + Cytidine monophosphate
PG(18:1(9Z)/18:3(9Z,12Z,15Z)) + CDP-DG(18:3(9Z,12Z,15Z)/18:3(9Z,12Z,15Z)) => CL(18:1(9Z)/18:3(9Z,12Z,15Z)/18:3(9Z,12Z,15Z)/18:3(9Z,12Z,15Z)) + Cytidine monophosphate
PG(18:1(9Z)/18:3(9Z,12Z,15Z)) + CDP-DG(18:3(9Z,12Z,15Z)/20:0) => CL(18:1(9Z)/18:3(9Z,12Z,15Z)/18:3(9Z,12Z,15Z)/20:0) + Cytidine monophosphate
PG(18:1(9Z)/18:3(9Z,12Z,15Z)) + CDP-DG(18:3(9Z,12Z,15Z)/20:3(5Z,8Z,11Z)) => CL(18:1(9Z)/18:3(9Z,12Z,15Z)/18:3(9Z,12Z,15Z)/20:3(5Z,8Z,11Z)) + Cytidine monophosphate
PG(18:1(9Z)/18:3(9Z,12Z,15Z)) + CDP-DG(18:3(9Z,12Z,15Z)/20:3(8Z,11Z,14Z)) => CL(18:1(9Z)/18:3(9Z,12Z,15Z)/18:3(9Z,12Z,15Z)/20:3(8Z,11Z,14Z)) + Cytidine monophosphate
PG(18:1(9Z)/18:3(9Z,12Z,15Z)) + CDP-DG(18:3(9Z,12Z,15Z)/20:4(5Z,8Z,11Z,14Z)) => CL(18:1(9Z)/18:3(9Z,12Z,15Z)/18:3(9Z,12Z,15Z)/20:4(5Z,8Z,11Z,14Z)) + Cytidine monophosphate
PG(18:1(9Z)/18:3(9Z,12Z,15Z)) + CDP-DG(18:3(9Z,12Z,15Z)/20:4(8Z,11Z,14Z,17Z)) => CL(18:1(9Z)/18:3(9Z,12Z,15Z)/18:3(9Z,12Z,15Z)/20:4(8Z,11Z,14Z,17Z)) + Cytidine monophosphate
PG(18:1(9Z)/18:3(9Z,12Z,15Z)) + CDP-DG(18:3(9Z,12Z,15Z)/20:5(5Z,8Z,11Z,14Z,17Z)) => CL(18:1(9Z)/18:3(9Z,12Z,15Z)/18:3(9Z,12Z,15Z)/20:5(5Z,8Z,11Z,14Z,17Z)) + Cytidine monophosphate
PG(18:1(9Z)/18:3(9Z,12Z,15Z)) + CDP-DG(20:0/20:0) => CL(18:1(9Z)/18:3(9Z,12Z,15Z)/20:0/20:0) + Cytidine monophosphate
PG(18:1(9Z)/18:3(9Z,12Z,15Z)) + CDP-DG(20:0/20:3(5Z,8Z,11Z)) => CL(18:1(9Z)/18:3(9Z,12Z,15Z)/20:0/20:3(5Z,8Z,11Z)) + Cytidine monophosphate
PG(18:1(9Z)/18:3(9Z,12Z,15Z)) + CDP-DG(20:0/20:3(8Z,11Z,14Z)) => CL(18:1(9Z)/18:3(9Z,12Z,15Z)/20:0/20:3(8Z,11Z,14Z)) + Cytidine monophosphate
PG(18:1(9Z)/18:3(9Z,12Z,15Z)) + CDP-DG(20:0/20:4(5Z,8Z,11Z,14Z)) => CL(18:1(9Z)/18:3(9Z,12Z,15Z)/20:0/20:4(5Z,8Z,11Z,14Z)) + Cytidine monophosphate
PG(18:1(9Z)/18:3(9Z,12Z,15Z)) + CDP-DG(20:0/20:4(8Z,11Z,14Z,17Z)) => CL(18:1(9Z)/18:3(9Z,12Z,15Z)/20:0/20:4(8Z,11Z,14Z,17Z)) + Cytidine monophosphate
PG(18:1(9Z)/18:3(9Z,12Z,15Z)) + CDP-DG(20:0/20:5(5Z,8Z,11Z,14Z,17Z)) => CL(18:1(9Z)/18:3(9Z,12Z,15Z)/20:0/20:5(5Z,8Z,11Z,14Z,17Z)) + Cytidine monophosphate
PG(18:1(9Z)/18:3(9Z,12Z,15Z)) + CDP-DG(20:3(5Z,8Z,11Z)/20:3(5Z,8Z,11Z)) => CL(18:1(9Z)/18:3(9Z,12Z,15Z)/20:3(5Z,8Z,11Z)/20:3(5Z,8Z,11Z)) + Cytidine monophosphate
PG(18:1(9Z)/18:3(9Z,12Z,15Z)) + CDP-DG(20:3(5Z,8Z,11Z)/20:3(8Z,11Z,14Z)) => CL(18:1(9Z)/18:3(9Z,12Z,15Z)/20:3(5Z,8Z,11Z)/20:3(8Z,11Z,14Z)) + Cytidine monophosphate
PG(18:1(9Z)/18:3(9Z,12Z,15Z)) + CDP-DG(20:3(5Z,8Z,11Z)/20:4(5Z,8Z,11Z,14Z)) => CL(18:1(9Z)/18:3(9Z,12Z,15Z)/20:3(5Z,8Z,11Z)/20:4(5Z,8Z,11Z,14Z)) + Cytidine monophosphate
PG(18:1(9Z)/18:3(9Z,12Z,15Z)) + CDP-DG(20:3(5Z,8Z,11Z)/20:4(8Z,11Z,14Z,17Z)) => CL(18:1(9Z)/18:3(9Z,12Z,15Z)/20:3(5Z,8Z,11Z)/20:4(8Z,11Z,14Z,17Z)) + Cytidine monophosphate
PG(18:1(9Z)/18:3(9Z,12Z,15Z)) + CDP-DG(20:3(5Z,8Z,11Z)/20:5(5Z,8Z,11Z,14Z,17Z)) => CL(18:1(9Z)/18:3(9Z,12Z,15Z)/20:3(5Z,8Z,11Z)/20:5(5Z,8Z,11Z,14Z,17Z)) + Cytidine monophosphate
PG(18:1(9Z)/18:3(9Z,12Z,15Z)) + CDP-DG(20:3(8Z,11Z,14Z)/20:3(8Z,11Z,14Z)) => CL(18:1(9Z)/18:3(9Z,12Z,15Z)/20:3(8Z,11Z,14Z)/20:3(8Z,11Z,14Z)) + Cytidine monophosphate
PG(18:1(9Z)/18:3(9Z,12Z,15Z)) + CDP-DG(20:3(8Z,11Z,14Z)/20:4(5Z,8Z,11Z,14Z)) => CL(18:1(9Z)/18:3(9Z,12Z,15Z)/20:3(8Z,11Z,14Z)/20:4(5Z,8Z,11Z,14Z)) + Cytidine monophosphate
PG(18:1(9Z)/18:3(9Z,12Z,15Z)) + CDP-DG(20:3(8Z,11Z,14Z)/20:4(8Z,11Z,14Z,17Z)) => CL(18:1(9Z)/18:3(9Z,12Z,15Z)/20:3(8Z,11Z,14Z)/20:4(8Z,11Z,14Z,17Z)) + Cytidine monophosphate
PG(18:1(9Z)/18:3(9Z,12Z,15Z)) + CDP-DG(20:3(8Z,11Z,14Z)/20:5(5Z,8Z,11Z,14Z,17Z)) => CL(18:1(9Z)/18:3(9Z,12Z,15Z)/20:3(8Z,11Z,14Z)/20:5(5Z,8Z,11Z,14Z,17Z)) + Cytidine monophosphate
PG(18:1(9Z)/18:3(9Z,12Z,15Z)) + CDP-DG(20:4(5Z,8Z,11Z,14Z)/20:4(5Z,8Z,11Z,14Z)) => CL(18:1(9Z)/18:3(9Z,12Z,15Z)/20:4(5Z,8Z,11Z,14Z)/20:4(5Z,8Z,11Z,14Z)) + Cytidine monophosphate
PG(18:1(9Z)/18:3(9Z,12Z,15Z)) + CDP-DG(20:4(5Z,8Z,11Z,14Z)/20:4(8Z,11Z,14Z,17Z)) => CL(18:1(9Z)/18:3(9Z,12Z,15Z)/20:4(5Z,8Z,11Z,14Z)/20:4(8Z,11Z,14Z,17Z)) + Cytidine monophosphate
PG(18:1(9Z)/18:3(9Z,12Z,15Z)) + CDP-DG(20:4(5Z,8Z,11Z,14Z)/20:5(5Z,8Z,11Z,14Z,17Z)) => CL(18:1(9Z)/18:3(9Z,12Z,15Z)/20:4(5Z,8Z,11Z,14Z)/20:5(5Z,8Z,11Z,14Z,17Z)) + Cytidine monophosphate
PG(18:1(9Z)/18:3(9Z,12Z,15Z)) + CDP-DG(20:4(8Z,11Z,14Z,17Z)/20:4(8Z,11Z,14Z,17Z)) => CL(18:1(9Z)/18:3(9Z,12Z,15Z)/20:4(8Z,11Z,14Z,17Z)/20:4(8Z,11Z,14Z,17Z)) + Cytidine monophosphate
PG(18:1(9Z)/18:3(9Z,12Z,15Z)) + CDP-DG(20:4(8Z,11Z,14Z,17Z)/20:5(5Z,8Z,11Z,14Z,17Z)) => CL(18:1(9Z)/18:3(9Z,12Z,15Z)/20:4(8Z,11Z,14Z,17Z)/20:5(5Z,8Z,11Z,14Z,17Z)) + Cytidine monophosphate
PG(18:1(9Z)/18:3(9Z,12Z,15Z)) + CDP-DG(20:5(5Z,8Z,11Z,14Z,17Z)/20:5(5Z,8Z,11Z,14Z,17Z)) => CL(18:1(9Z)/18:3(9Z,12Z,15Z)/20:5(5Z,8Z,11Z,14Z,17Z)/20:5(5Z,8Z,11Z,14Z,17Z)) + Cytidine monophosphate
PG(18:1(9Z)/20:0) + CDP-DG(20:0/20:0) => CL(18:1(9Z)/20:0/20:0/20:0) + Cytidine monophosphate
PG(18:1(9Z)/20:0) + CDP-DG(20:0/20:3(5Z,8Z,11Z)) => CL(18:1(9Z)/20:0/20:0/20:3(5Z,8Z,11Z)) + Cytidine monophosphate
PG(18:1(9Z)/20:0) + CDP-DG(20:0/20:3(8Z,11Z,14Z)) => CL(18:1(9Z)/20:0/20:0/20:3(8Z,11Z,14Z)) + Cytidine monophosphate
PG(18:1(9Z)/20:0) + CDP-DG(20:0/20:4(5Z,8Z,11Z,14Z)) => CL(18:1(9Z)/20:0/20:0/20:4(5Z,8Z,11Z,14Z)) + Cytidine monophosphate
PG(18:1(9Z)/20:0) + CDP-DG(20:0/20:4(8Z,11Z,14Z,17Z)) => CL(18:1(9Z)/20:0/20:0/20:4(8Z,11Z,14Z,17Z)) + Cytidine monophosphate
PG(18:1(9Z)/20:0) + CDP-DG(20:0/20:5(5Z,8Z,11Z,14Z,17Z)) => CL(18:1(9Z)/20:0/20:0/20:5(5Z,8Z,11Z,14Z,17Z)) + Cytidine monophosphate
PG(18:1(9Z)/20:0) + CDP-DG(20:3(5Z,8Z,11Z)/20:3(5Z,8Z,11Z)) => CL(18:1(9Z)/20:0/20:3(5Z,8Z,11Z)/20:3(5Z,8Z,11Z)) + Cytidine monophosphate
PG(18:1(9Z)/20:0) + CDP-DG(20:3(5Z,8Z,11Z)/20:3(8Z,11Z,14Z)) => CL(18:1(9Z)/20:0/20:3(5Z,8Z,11Z)/20:3(8Z,11Z,14Z)) + Cytidine monophosphate
PG(18:1(9Z)/20:0) + CDP-DG(20:3(5Z,8Z,11Z)/20:4(5Z,8Z,11Z,14Z)) => CL(18:1(9Z)/20:0/20:3(5Z,8Z,11Z)/20:4(5Z,8Z,11Z,14Z)) + Cytidine monophosphate
PG(18:1(9Z)/20:0) + CDP-DG(20:3(5Z,8Z,11Z)/20:4(8Z,11Z,14Z,17Z)) => CL(18:1(9Z)/20:0/20:3(5Z,8Z,11Z)/20:4(8Z,11Z,14Z,17Z)) + Cytidine monophosphate
PG(18:1(9Z)/20:0) + CDP-DG(20:3(5Z,8Z,11Z)/20:5(5Z,8Z,11Z,14Z,17Z)) => CL(18:1(9Z)/20:0/20:3(5Z,8Z,11Z)/20:5(5Z,8Z,11Z,14Z,17Z)) + Cytidine monophosphate
PG(18:1(9Z)/20:0) + CDP-DG(20:3(8Z,11Z,14Z)/20:3(8Z,11Z,14Z)) => CL(18:1(9Z)/20:0/20:3(8Z,11Z,14Z)/20:3(8Z,11Z,14Z)) + Cytidine monophosphate
PG(18:1(9Z)/20:0) + CDP-DG(20:3(8Z,11Z,14Z)/20:4(5Z,8Z,11Z,14Z)) => CL(18:1(9Z)/20:0/20:3(8Z,11Z,14Z)/20:4(5Z,8Z,11Z,14Z)) + Cytidine monophosphate
PG(18:1(9Z)/20:0) + CDP-DG(20:3(8Z,11Z,14Z)/20:4(8Z,11Z,14Z,17Z)) => CL(18:1(9Z)/20:0/20:3(8Z,11Z,14Z)/20:4(8Z,11Z,14Z,17Z)) + Cytidine monophosphate
PG(18:1(9Z)/20:0) + CDP-DG(20:3(8Z,11Z,14Z)/20:5(5Z,8Z,11Z,14Z,17Z)) => CL(18:1(9Z)/20:0/20:3(8Z,11Z,14Z)/20:5(5Z,8Z,11Z,14Z,17Z)) + Cytidine monophosphate
PG(18:1(9Z)/20:0) + CDP-DG(20:4(5Z,8Z,11Z,14Z)/20:4(5Z,8Z,11Z,14Z)) => CL(18:1(9Z)/20:0/20:4(5Z,8Z,11Z,14Z)/20:4(5Z,8Z,11Z,14Z)) + Cytidine monophosphate
PG(18:1(9Z)/20:0) + CDP-DG(20:4(5Z,8Z,11Z,14Z)/20:4(8Z,11Z,14Z,17Z)) => CL(18:1(9Z)/20:0/20:4(5Z,8Z,11Z,14Z)/20:4(8Z,11Z,14Z,17Z)) + Cytidine monophosphate
PG(18:1(9Z)/20:0) + CDP-DG(20:4(5Z,8Z,11Z,14Z)/20:5(5Z,8Z,11Z,14Z,17Z)) => CL(18:1(9Z)/20:0/20:4(5Z,8Z,11Z,14Z)/20:5(5Z,8Z,11Z,14Z,17Z)) + Cytidine monophosphate
PG(18:1(9Z)/20:0) + CDP-DG(20:4(8Z,11Z,14Z,17Z)/20:4(8Z,11Z,14Z,17Z)) => CL(18:1(9Z)/20:0/20:4(8Z,11Z,14Z,17Z)/20:4(8Z,11Z,14Z,17Z)) + Cytidine monophosphate
PG(18:1(9Z)/20:0) + CDP-DG(20:4(8Z,11Z,14Z,17Z)/20:5(5Z,8Z,11Z,14Z,17Z)) => CL(18:1(9Z)/20:0/20:4(8Z,11Z,14Z,17Z)/20:5(5Z,8Z,11Z,14Z,17Z)) + Cytidine monophosphate
PG(18:1(9Z)/20:0) + CDP-DG(20:5(5Z,8Z,11Z,14Z,17Z)/20:5(5Z,8Z,11Z,14Z,17Z)) => CL(18:1(9Z)/20:0/20:5(5Z,8Z,11Z,14Z,17Z)/20:5(5Z,8Z,11Z,14Z,17Z)) + Cytidine monophosphate
PG(18:1(9Z)/20:3(5Z,8Z,11Z)) + CDP-DG(20:3(5Z,8Z,11Z)/20:3(5Z,8Z,11Z)) => CL(18:1(9Z)/20:3(5Z,8Z,11Z)/20:3(5Z,8Z,11Z)/20:3(5Z,8Z,11Z)) + Cytidine monophosphate
PG(18:1(9Z)/20:3(5Z,8Z,11Z)) + CDP-DG(20:3(5Z,8Z,11Z)/20:3(8Z,11Z,14Z)) => CL(18:1(9Z)/20:3(5Z,8Z,11Z)/20:3(5Z,8Z,11Z)/20:3(8Z,11Z,14Z)) + Cytidine monophosphate
PG(18:1(9Z)/20:3(5Z,8Z,11Z)) + CDP-DG(20:3(5Z,8Z,11Z)/20:4(5Z,8Z,11Z,14Z)) => CL(18:1(9Z)/20:3(5Z,8Z,11Z)/20:3(5Z,8Z,11Z)/20:4(5Z,8Z,11Z,14Z)) + Cytidine monophosphate
PG(18:1(9Z)/20:3(5Z,8Z,11Z)) + CDP-DG(20:3(5Z,8Z,11Z)/20:4(8Z,11Z,14Z,17Z)) => CL(18:1(9Z)/20:3(5Z,8Z,11Z)/20:3(5Z,8Z,11Z)/20:4(8Z,11Z,14Z,17Z)) + Cytidine monophosphate
PG(18:1(9Z)/20:3(5Z,8Z,11Z)) + CDP-DG(20:3(5Z,8Z,11Z)/20:5(5Z,8Z,11Z,14Z,17Z)) => CL(18:1(9Z)/20:3(5Z,8Z,11Z)/20:3(5Z,8Z,11Z)/20:5(5Z,8Z,11Z,14Z,17Z)) + Cytidine monophosphate
PG(18:1(9Z)/20:3(5Z,8Z,11Z)) + CDP-DG(20:3(8Z,11Z,14Z)/20:3(8Z,11Z,14Z)) => CL(18:1(9Z)/20:3(5Z,8Z,11Z)/20:3(8Z,11Z,14Z)/20:3(8Z,11Z,14Z)) + Cytidine monophosphate
PG(18:1(9Z)/20:3(5Z,8Z,11Z)) + CDP-DG(20:3(8Z,11Z,14Z)/20:4(5Z,8Z,11Z,14Z)) => CL(18:1(9Z)/20:3(5Z,8Z,11Z)/20:3(8Z,11Z,14Z)/20:4(5Z,8Z,11Z,14Z)) + Cytidine monophosphate
PG(18:1(9Z)/20:3(5Z,8Z,11Z)) + CDP-DG(20:3(8Z,11Z,14Z)/20:4(8Z,11Z,14Z,17Z)) => CL(18:1(9Z)/20:3(5Z,8Z,11Z)/20:3(8Z,11Z,14Z)/20:4(8Z,11Z,14Z,17Z)) + Cytidine monophosphate
PG(18:1(9Z)/20:3(5Z,8Z,11Z)) + CDP-DG(20:3(8Z,11Z,14Z)/20:5(5Z,8Z,11Z,14Z,17Z)) => CL(18:1(9Z)/20:3(5Z,8Z,11Z)/20:3(8Z,11Z,14Z)/20:5(5Z,8Z,11Z,14Z,17Z)) + Cytidine monophosphate
PG(18:1(9Z)/20:3(5Z,8Z,11Z)) + CDP-DG(20:4(5Z,8Z,11Z,14Z)/20:4(5Z,8Z,11Z,14Z)) => CL(18:1(9Z)/20:3(5Z,8Z,11Z)/20:4(5Z,8Z,11Z,14Z)/20:4(5Z,8Z,11Z,14Z)) + Cytidine monophosphate
PG(18:1(9Z)/20:3(5Z,8Z,11Z)) + CDP-DG(20:4(5Z,8Z,11Z,14Z)/20:4(8Z,11Z,14Z,17Z)) => CL(18:1(9Z)/20:3(5Z,8Z,11Z)/20:4(5Z,8Z,11Z,14Z)/20:4(8Z,11Z,14Z,17Z)) + Cytidine monophosphate
PG(18:1(9Z)/20:3(5Z,8Z,11Z)) + CDP-DG(20:4(5Z,8Z,11Z,14Z)/20:5(5Z,8Z,11Z,14Z,17Z)) => CL(18:1(9Z)/20:3(5Z,8Z,11Z)/20:4(5Z,8Z,11Z,14Z)/20:5(5Z,8Z,11Z,14Z,17Z)) + Cytidine monophosphate
PG(18:1(9Z)/20:3(5Z,8Z,11Z)) + CDP-DG(20:4(8Z,11Z,14Z,17Z)/20:4(8Z,11Z,14Z,17Z)) => CL(18:1(9Z)/20:3(5Z,8Z,11Z)/20:4(8Z,11Z,14Z,17Z)/20:4(8Z,11Z,14Z,17Z)) + Cytidine monophosphate
PG(18:1(9Z)/20:3(5Z,8Z,11Z)) + CDP-DG(20:4(8Z,11Z,14Z,17Z)/20:5(5Z,8Z,11Z,14Z,17Z)) => CL(18:1(9Z)/20:3(5Z,8Z,11Z)/20:4(8Z,11Z,14Z,17Z)/20:5(5Z,8Z,11Z,14Z,17Z)) + Cytidine monophosphate
PG(18:1(9Z)/20:3(5Z,8Z,11Z)) + CDP-DG(20:5(5Z,8Z,11Z,14Z,17Z)/20:5(5Z,8Z,11Z,14Z,17Z)) => CL(18:1(9Z)/20:3(5Z,8Z,11Z)/20:5(5Z,8Z,11Z,14Z,17Z)/20:5(5Z,8Z,11Z,14Z,17Z)) + Cytidine monophosphate
PG(18:1(9Z)/20:3(8Z,11Z,14Z)) + CDP-DG(20:3(8Z,11Z,14Z)/20:3(8Z,11Z,14Z)) => CL(18:1(9Z)/20:3(8Z,11Z,14Z)/20:3(8Z,11Z,14Z)/20:3(8Z,11Z,14Z)) + Cytidine monophosphate
PG(18:1(9Z)/20:3(8Z,11Z,14Z)) + CDP-DG(20:3(8Z,11Z,14Z)/20:4(5Z,8Z,11Z,14Z)) => CL(18:1(9Z)/20:3(8Z,11Z,14Z)/20:3(8Z,11Z,14Z)/20:4(5Z,8Z,11Z,14Z)) + Cytidine monophosphate
PG(18:1(9Z)/20:3(8Z,11Z,14Z)) + CDP-DG(20:3(8Z,11Z,14Z)/20:4(8Z,11Z,14Z,17Z)) => CL(18:1(9Z)/20:3(8Z,11Z,14Z)/20:3(8Z,11Z,14Z)/20:4(8Z,11Z,14Z,17Z)) + Cytidine monophosphate
PG(18:1(9Z)/20:3(8Z,11Z,14Z)) + CDP-DG(20:3(8Z,11Z,14Z)/20:5(5Z,8Z,11Z,14Z,17Z)) => CL(18:1(9Z)/20:3(8Z,11Z,14Z)/20:3(8Z,11Z,14Z)/20:5(5Z,8Z,11Z,14Z,17Z)) + Cytidine monophosphate
PG(18:1(9Z)/20:3(8Z,11Z,14Z)) + CDP-DG(20:4(5Z,8Z,11Z,14Z)/20:4(5Z,8Z,11Z,14Z)) => CL(18:1(9Z)/20:3(8Z,11Z,14Z)/20:4(5Z,8Z,11Z,14Z)/20:4(5Z,8Z,11Z,14Z)) + Cytidine monophosphate
PG(18:1(9Z)/20:3(8Z,11Z,14Z)) + CDP-DG(20:4(5Z,8Z,11Z,14Z)/20:4(8Z,11Z,14Z,17Z)) => CL(18:1(9Z)/20:3(8Z,11Z,14Z)/20:4(5Z,8Z,11Z,14Z)/20:4(8Z,11Z,14Z,17Z)) + Cytidine monophosphate
PG(18:1(9Z)/20:3(8Z,11Z,14Z)) + CDP-DG(20:4(5Z,8Z,11Z,14Z)/20:5(5Z,8Z,11Z,14Z,17Z)) => CL(18:1(9Z)/20:3(8Z,11Z,14Z)/20:4(5Z,8Z,11Z,14Z)/20:5(5Z,8Z,11Z,14Z,17Z)) + Cytidine monophosphate
PG(18:1(9Z)/20:3(8Z,11Z,14Z)) + CDP-DG(20:4(8Z,11Z,14Z,17Z)/20:4(8Z,11Z,14Z,17Z)) => CL(18:1(9Z)/20:3(8Z,11Z,14Z)/20:4(8Z,11Z,14Z,17Z)/20:4(8Z,11Z,14Z,17Z)) + Cytidine monophosphate
PG(18:1(9Z)/20:3(8Z,11Z,14Z)) + CDP-DG(20:4(8Z,11Z,14Z,17Z)/20:5(5Z,8Z,11Z,14Z,17Z)) => CL(18:1(9Z)/20:3(8Z,11Z,14Z)/20:4(8Z,11Z,14Z,17Z)/20:5(5Z,8Z,11Z,14Z,17Z)) + Cytidine monophosphate
PG(18:1(9Z)/20:3(8Z,11Z,14Z)) + CDP-DG(20:5(5Z,8Z,11Z,14Z,17Z)/20:5(5Z,8Z,11Z,14Z,17Z)) => CL(18:1(9Z)/20:3(8Z,11Z,14Z)/20:5(5Z,8Z,11Z,14Z,17Z)/20:5(5Z,8Z,11Z,14Z,17Z)) + Cytidine monophosphate
PG(18:1(9Z)/20:4(5Z,8Z,11Z,14Z)) + CDP-DG(20:4(5Z,8Z,11Z,14Z)/20:4(5Z,8Z,11Z,14Z)) => CL(18:1(9Z)/20:4(5Z,8Z,11Z,14Z)/20:4(5Z,8Z,11Z,14Z)/20:4(5Z,8Z,11Z,14Z)) + Cytidine monophosphate
PG(18:1(9Z)/20:4(5Z,8Z,11Z,14Z)) + CDP-DG(20:4(5Z,8Z,11Z,14Z)/20:4(8Z,11Z,14Z,17Z)) => CL(18:1(9Z)/20:4(5Z,8Z,11Z,14Z)/20:4(5Z,8Z,11Z,14Z)/20:4(8Z,11Z,14Z,17Z)) + Cytidine monophosphate
PG(18:1(9Z)/20:4(5Z,8Z,11Z,14Z)) + CDP-DG(20:4(5Z,8Z,11Z,14Z)/20:5(5Z,8Z,11Z,14Z,17Z)) => CL(18:1(9Z)/20:4(5Z,8Z,11Z,14Z)/20:4(5Z,8Z,11Z,14Z)/20:5(5Z,8Z,11Z,14Z,17Z)) + Cytidine monophosphate
PG(18:1(9Z)/20:4(5Z,8Z,11Z,14Z)) + CDP-DG(20:4(8Z,11Z,14Z,17Z)/20:4(8Z,11Z,14Z,17Z)) => CL(18:1(9Z)/20:4(5Z,8Z,11Z,14Z)/20:4(8Z,11Z,14Z,17Z)/20:4(8Z,11Z,14Z,17Z)) + Cytidine monophosphate
PG(18:1(9Z)/20:4(5Z,8Z,11Z,14Z)) + CDP-DG(20:4(8Z,11Z,14Z,17Z)/20:5(5Z,8Z,11Z,14Z,17Z)) => CL(18:1(9Z)/20:4(5Z,8Z,11Z,14Z)/20:4(8Z,11Z,14Z,17Z)/20:5(5Z,8Z,11Z,14Z,17Z)) + Cytidine monophosphate
PG(18:1(9Z)/20:4(5Z,8Z,11Z,14Z)) + CDP-DG(20:5(5Z,8Z,11Z,14Z,17Z)/20:5(5Z,8Z,11Z,14Z,17Z)) => CL(18:1(9Z)/20:4(5Z,8Z,11Z,14Z)/20:5(5Z,8Z,11Z,14Z,17Z)/20:5(5Z,8Z,11Z,14Z,17Z)) + Cytidine monophosphate
PG(18:1(9Z)/20:4(8Z,11Z,14Z,17Z)) + CDP-DG(20:4(8Z,11Z,14Z,17Z)/20:4(8Z,11Z,14Z,17Z)) => CL(18:1(9Z)/20:4(8Z,11Z,14Z,17Z)/20:4(8Z,11Z,14Z,17Z)/20:4(8Z,11Z,14Z,17Z)) + Cytidine monophosphate
PG(18:1(9Z)/20:4(8Z,11Z,14Z,17Z)) + CDP-DG(20:4(8Z,11Z,14Z,17Z)/20:5(5Z,8Z,11Z,14Z,17Z)) => CL(18:1(9Z)/20:4(8Z,11Z,14Z,17Z)/20:4(8Z,11Z,14Z,17Z)/20:5(5Z,8Z,11Z,14Z,17Z)) + Cytidine monophosphate
PG(18:1(9Z)/20:4(8Z,11Z,14Z,17Z)) + CDP-DG(20:5(5Z,8Z,11Z,14Z,17Z)/20:5(5Z,8Z,11Z,14Z,17Z)) => CL(18:1(9Z)/20:4(8Z,11Z,14Z,17Z)/20:5(5Z,8Z,11Z,14Z,17Z)/20:5(5Z,8Z,11Z,14Z,17Z)) + Cytidine monophosphate
PG(18:1(9Z)/20:5(5Z,8Z,11Z,14Z,17Z)) + CDP-DG(20:5(5Z,8Z,11Z,14Z,17Z)/20:5(5Z,8Z,11Z,14Z,17Z)) => CL(18:1(9Z)/20:5(5Z,8Z,11Z,14Z,17Z)/20:5(5Z,8Z,11Z,14Z,17Z)/20:5(5Z,8Z,11Z,14Z,17Z)) + Cytidine monophosphate
PG(18:1(11Z)/18:1(11Z)) + CDP-DG(18:1(11Z)/18:1(11Z)) => CL(18:1(11Z)/18:1(11Z)/18:1(11Z)/18:1(11Z)) + Cytidine monophosphate
PG(18:1(11Z)/18:1(11Z)) + CDP-DG(18:1(11Z)/18:2(9Z,12Z)) => CL(18:1(11Z)/18:1(11Z)/18:1(11Z)/18:2(9Z,12Z)) + Cytidine monophosphate
PG(18:1(11Z)/18:1(11Z)) + CDP-DG(18:1(11Z)/18:3(6Z,9Z,12Z)) => CL(18:1(11Z)/18:1(11Z)/18:1(11Z)/18:3(6Z,9Z,12Z)) + Cytidine monophosphate
PG(18:1(11Z)/18:1(11Z)) + CDP-DG(18:1(11Z)/18:3(9Z,12Z,15Z)) => CL(18:1(11Z)/18:1(11Z)/18:1(11Z)/18:3(9Z,12Z,15Z)) + Cytidine monophosphate
PG(18:1(11Z)/18:1(11Z)) + CDP-DG(18:1(11Z)/20:0) => CL(18:1(11Z)/18:1(11Z)/18:1(11Z)/20:0) + Cytidine monophosphate
PG(18:1(11Z)/18:1(11Z)) + CDP-DG(18:1(11Z)/20:3(5Z,8Z,11Z)) => CL(18:1(11Z)/18:1(11Z)/18:1(11Z)/20:3(5Z,8Z,11Z)) + Cytidine monophosphate
PG(18:1(11Z)/18:1(11Z)) + CDP-DG(18:1(11Z)/20:3(8Z,11Z,14Z)) => CL(18:1(11Z)/18:1(11Z)/18:1(11Z)/20:3(8Z,11Z,14Z)) + Cytidine monophosphate
PG(18:1(11Z)/18:1(11Z)) + CDP-DG(18:1(11Z)/20:4(5Z,8Z,11Z,14Z)) => CL(18:1(11Z)/18:1(11Z)/18:1(11Z)/20:4(5Z,8Z,11Z,14Z)) + Cytidine monophosphate
PG(18:1(11Z)/18:1(11Z)) + CDP-DG(18:1(11Z)/20:4(8Z,11Z,14Z,17Z)) => CL(18:1(11Z)/18:1(11Z)/18:1(11Z)/20:4(8Z,11Z,14Z,17Z)) + Cytidine monophosphate
PG(18:1(11Z)/18:1(11Z)) + CDP-DG(18:1(11Z)/20:5(5Z,8Z,11Z,14Z,17Z)) => CL(18:1(11Z)/18:1(11Z)/18:1(11Z)/20:5(5Z,8Z,11Z,14Z,17Z)) + Cytidine monophosphate
PG(18:1(11Z)/18:1(11Z)) + CDP-DG(18:2(9Z,12Z)/18:2(9Z,12Z)) => CL(18:1(11Z)/18:1(11Z)/18:2(9Z,12Z)/18:2(9Z,12Z)) + Cytidine monophosphate
PG(18:1(11Z)/18:1(11Z)) + CDP-DG(18:2(9Z,12Z)/18:3(6Z,9Z,12Z)) => CL(18:1(11Z)/18:1(11Z)/18:2(9Z,12Z)/18:3(6Z,9Z,12Z)) + Cytidine monophosphate
PG(18:1(11Z)/18:1(11Z)) + CDP-DG(18:2(9Z,12Z)/18:3(9Z,12Z,15Z)) => CL(18:1(11Z)/18:1(11Z)/18:2(9Z,12Z)/18:3(9Z,12Z,15Z)) + Cytidine monophosphate
PG(18:1(11Z)/18:1(11Z)) + CDP-DG(18:2(9Z,12Z)/20:0) => CL(18:1(11Z)/18:1(11Z)/18:2(9Z,12Z)/20:0) + Cytidine monophosphate
PG(18:1(11Z)/18:1(11Z)) + CDP-DG(18:2(9Z,12Z)/20:3(5Z,8Z,11Z)) => CL(18:1(11Z)/18:1(11Z)/18:2(9Z,12Z)/20:3(5Z,8Z,11Z)) + Cytidine monophosphate
PG(18:1(11Z)/18:1(11Z)) + CDP-DG(18:2(9Z,12Z)/20:3(8Z,11Z,14Z)) => CL(18:1(11Z)/18:1(11Z)/18:2(9Z,12Z)/20:3(8Z,11Z,14Z)) + Cytidine monophosphate
PG(18:1(11Z)/18:1(11Z)) + CDP-DG(18:2(9Z,12Z)/20:4(5Z,8Z,11Z,14Z)) => CL(18:1(11Z)/18:1(11Z)/18:2(9Z,12Z)/20:4(5Z,8Z,11Z,14Z)) + Cytidine monophosphate
PG(18:1(11Z)/18:1(11Z)) + CDP-DG(18:2(9Z,12Z)/20:4(8Z,11Z,14Z,17Z)) => CL(18:1(11Z)/18:1(11Z)/18:2(9Z,12Z)/20:4(8Z,11Z,14Z,17Z)) + Cytidine monophosphate
PG(18:1(11Z)/18:1(11Z)) + CDP-DG(18:2(9Z,12Z)/20:5(5Z,8Z,11Z,14Z,17Z)) => CL(18:1(11Z)/18:1(11Z)/18:2(9Z,12Z)/20:5(5Z,8Z,11Z,14Z,17Z)) + Cytidine monophosphate
PG(18:1(11Z)/18:1(11Z)) + CDP-DG(18:3(6Z,9Z,12Z)/18:3(6Z,9Z,12Z)) => CL(18:1(11Z)/18:1(11Z)/18:3(6Z,9Z,12Z)/18:3(6Z,9Z,12Z)) + Cytidine monophosphate
PG(18:1(11Z)/18:1(11Z)) + CDP-DG(18:3(6Z,9Z,12Z)/18:3(9Z,12Z,15Z)) => CL(18:1(11Z)/18:1(11Z)/18:3(6Z,9Z,12Z)/18:3(9Z,12Z,15Z)) + Cytidine monophosphate
PG(18:1(11Z)/18:1(11Z)) + CDP-DG(18:3(6Z,9Z,12Z)/20:0) => CL(18:1(11Z)/18:1(11Z)/18:3(6Z,9Z,12Z)/20:0) + Cytidine monophosphate
PG(18:1(11Z)/18:1(11Z)) + CDP-DG(18:3(6Z,9Z,12Z)/20:3(5Z,8Z,11Z)) => CL(18:1(11Z)/18:1(11Z)/18:3(6Z,9Z,12Z)/20:3(5Z,8Z,11Z)) + Cytidine monophosphate
PG(18:1(11Z)/18:1(11Z)) + CDP-DG(18:3(6Z,9Z,12Z)/20:3(8Z,11Z,14Z)) => CL(18:1(11Z)/18:1(11Z)/18:3(6Z,9Z,12Z)/20:3(8Z,11Z,14Z)) + Cytidine monophosphate
PG(18:1(11Z)/18:1(11Z)) + CDP-DG(18:3(6Z,9Z,12Z)/20:4(5Z,8Z,11Z,14Z)) => CL(18:1(11Z)/18:1(11Z)/18:3(6Z,9Z,12Z)/20:4(5Z,8Z,11Z,14Z)) + Cytidine monophosphate
PG(18:1(11Z)/18:1(11Z)) + CDP-DG(18:3(6Z,9Z,12Z)/20:4(8Z,11Z,14Z,17Z)) => CL(18:1(11Z)/18:1(11Z)/18:3(6Z,9Z,12Z)/20:4(8Z,11Z,14Z,17Z)) + Cytidine monophosphate
PG(18:1(11Z)/18:1(11Z)) + CDP-DG(18:3(6Z,9Z,12Z)/20:5(5Z,8Z,11Z,14Z,17Z)) => CL(18:1(11Z)/18:1(11Z)/18:3(6Z,9Z,12Z)/20:5(5Z,8Z,11Z,14Z,17Z)) + Cytidine monophosphate
PG(18:1(11Z)/18:1(11Z)) + CDP-DG(18:3(9Z,12Z,15Z)/18:3(9Z,12Z,15Z)) => CL(18:1(11Z)/18:1(11Z)/18:3(9Z,12Z,15Z)/18:3(9Z,12Z,15Z)) + Cytidine monophosphate
PG(18:1(11Z)/18:1(11Z)) + CDP-DG(18:3(9Z,12Z,15Z)/20:0) => CL(18:1(11Z)/18:1(11Z)/18:3(9Z,12Z,15Z)/20:0) + Cytidine monophosphate
PG(18:1(11Z)/18:1(11Z)) + CDP-DG(18:3(9Z,12Z,15Z)/20:3(5Z,8Z,11Z)) => CL(18:1(11Z)/18:1(11Z)/18:3(9Z,12Z,15Z)/20:3(5Z,8Z,11Z)) + Cytidine monophosphate
PG(18:1(11Z)/18:1(11Z)) + CDP-DG(18:3(9Z,12Z,15Z)/20:3(8Z,11Z,14Z)) => CL(18:1(11Z)/18:1(11Z)/18:3(9Z,12Z,15Z)/20:3(8Z,11Z,14Z)) + Cytidine monophosphate
PG(18:1(11Z)/18:1(11Z)) + CDP-DG(18:3(9Z,12Z,15Z)/20:4(5Z,8Z,11Z,14Z)) => CL(18:1(11Z)/18:1(11Z)/18:3(9Z,12Z,15Z)/20:4(5Z,8Z,11Z,14Z)) + Cytidine monophosphate
PG(18:1(11Z)/18:1(11Z)) + CDP-DG(18:3(9Z,12Z,15Z)/20:4(8Z,11Z,14Z,17Z)) => CL(18:1(11Z)/18:1(11Z)/18:3(9Z,12Z,15Z)/20:4(8Z,11Z,14Z,17Z)) + Cytidine monophosphate
PG(18:1(11Z)/18:1(11Z)) + CDP-DG(18:3(9Z,12Z,15Z)/20:5(5Z,8Z,11Z,14Z,17Z)) => CL(18:1(11Z)/18:1(11Z)/18:3(9Z,12Z,15Z)/20:5(5Z,8Z,11Z,14Z,17Z)) + Cytidine monophosphate
PG(18:1(11Z)/18:1(11Z)) + CDP-DG(20:0/20:0) => CL(18:1(11Z)/18:1(11Z)/20:0/20:0) + Cytidine monophosphate
PG(18:1(11Z)/18:1(11Z)) + CDP-DG(20:0/20:3(5Z,8Z,11Z)) => CL(18:1(11Z)/18:1(11Z)/20:0/20:3(5Z,8Z,11Z)) + Cytidine monophosphate
PG(18:1(11Z)/18:1(11Z)) + CDP-DG(20:0/20:3(8Z,11Z,14Z)) => CL(18:1(11Z)/18:1(11Z)/20:0/20:3(8Z,11Z,14Z)) + Cytidine monophosphate

Enzyme or complex: Cardiolipin synthase (Probable cardiolipin synthase (CMP-forming), crls-1, UniProt O01916) (part 14 of 19)